G3M19 (sirno/niche_expansion_data): Valine, leucine, and isoleucine metabolism
Organism: an organism or community that the file does not name
18 reactions and 17 genes.
The model file names no subsystems; reactions are grouped by the subsystem or pathway that their identifiers have in BiGG, VMH, KEGG or MetaCyc, so a group may be only a fragment of its pathway.

1. 3-hydroxyisobutyryl-CoA hydrolase (3HBCOAHL), EC 3.1.2.4
   H2O + (S)-3-Hydroxyisobutyryl-CoA -> CoA + H+ + 3-Hydroxy-2-methylpropanoate  (cytosol)

2. 3-hydroxyisobutyrate dehydrogenase (HIBDkt), EC 1.1.1.35
   NAD+ + 3-Hydroxy-2-methylpropanoate -> H+ + NADH + (S)-Methylmalonate semialdehyde  (cytosol)
   Genes: SEED_fig_6666666_304746_peg_2589

3. Acetolactate synthase (ACLS), EC 2.2.1.6
   H+ + 2 Pyruvate -> (S)-2-Acetolactate + CO2  (cytosol)
   Genes: SEED_fig_6666666_304746_peg_2271 or (SEED_fig_6666666_304746_peg_2271 and SEED_fig_6666666_304746_peg_2273)

4. Ketol-acid reductoisomerase (2,3-dihydroxy-3-methylbutanoate) (KARA1), EC 1.1.1.86
   (R)-2,3-Dihydroxy-3-methylbutanoate + NADP+ <-> (S)-2-Acetolactate + H+ + NADPH  (cytosol)
   Genes: SEED_fig_6666666_304746_peg_3446

5. Acyl CoA dehydrogenase  isobutyryl CoA (ACOADH2), EC 1.3.99.2
   O2 + 2 Isobutyryl-CoA -> 2 H2O + 2 2-Methylprop-2-enoyl-CoA  (cytosol)
   Genes: SEED_fig_6666666_304746_peg_1471

6. Dihydroxy-acid dehydratase (2,3-dihydroxy-3-methylbutanoate) (DHAD1), EC 4.2.1.9
   (R)-2,3-Dihydroxy-3-methylbutanoate -> 3-Methyl-2-oxobutanoate + H2O  (cytosol)
   Genes: SEED_fig_6666666_304746_peg_1530 or SEED_fig_6666666_304746_peg_3002 or SEED_fig_6666666_304746_peg_3013 or SEED_fig_6666666_304746_peg_450

7. 2-isopropylmalate synthase (IPPS), EC 2.3.3.13
   3-Methyl-2-oxobutanoate + Acetyl-CoA + H2O -> 3-Carboxy-3-hydroxy-4-methylpentanoate + CoA + H+  (cytosol)
   Genes: SEED_fig_6666666_304746_peg_2018 or SEED_fig_6666666_304746_peg_2065

8. 2-isopropylmalate hydratase (IPPMIb), EC 4.2.1.33
   2-Isopropylmaleate + H2O <-> 3-Carboxy-3-hydroxy-4-methylpentanoate  (cytosol)
   Genes: SEED_fig_6666666_304746_peg_247 or (SEED_fig_6666666_304746_peg_246 and SEED_fig_6666666_304746_peg_247)

9. Valine transaminase (VALTA), EC 2.6.1.6
   2-Oxoglutarate + L-Valine <-> 3-Methyl-2-oxobutanoate + L-Glutamate  (cytosol)
   Genes: SEED_fig_6666666_304746_peg_3049 or SEED_fig_6666666_304746_peg_476

10. Isoleucine transaminase (ILETA), EC 2.6.1.42
   2-Oxoglutarate + L-Isoleucine <-> (S)-3-Methyl-2-oxopentanoate + L-Glutamate  (cytosol)
   Genes: SEED_fig_6666666_304746_peg_3049 or SEED_fig_6666666_304746_peg_476

11. Leucine transaminase (irreversible) (LEUTAi), EC 2.6.1.67
   4-Methyl-2-oxopentanoate + L-Glutamate -> 2-Oxoglutarate + L-Leucine  (cytosol)
   Genes: SEED_fig_6666666_304746_peg_3049 or SEED_fig_6666666_304746_peg_476

12. 3-isopropylmalate dehydrogenase (IPMD), EC 1.1.1.85
   3-Carboxy-2-hydroxy-4-methylpentanoate + NAD+ -> 3-Carboxy-4-methyl-2-oxopentanoate + H+ + NADH  (cytosol)
   Genes: SEED_fig_6666666_304746_peg_241

13. 2-Oxo-4-methyl-3-carboxypentanoate decarboxylation (OMCDC), EC 1.1.1.85
   3-Carboxy-4-methyl-2-oxopentanoate + H+ -> 4-Methyl-2-oxopentanoate + CO2  (cytosol)
   Genes: none (spontaneous)

14. 3-isopropylmalate dehydratase (IPPMIa), EC 4.2.1.33
   3-Carboxy-2-hydroxy-4-methylpentanoate <-> 2-Isopropylmaleate + H2O  (cytosol)
   Genes: SEED_fig_6666666_304746_peg_247 or (SEED_fig_6666666_304746_peg_246 and SEED_fig_6666666_304746_peg_247)

15. L-threonine deaminase (THRD_L), EC 4.3.1.19
   L-Threonine -> 2-Oxobutanoate + Ammonium  (cytosol)
   Genes: SEED_fig_6666666_304746_peg_396

16. 2-aceto-2-hydroxybutanoate synthase (ACHBS), EC 2.2.1.6
   2-Oxobutanoate + H+ + Pyruvate -> (S)-2-Aceto-2-hydroxybutanoate + CO2  (cytosol)
   Genes: SEED_fig_6666666_304746_peg_2271 or (SEED_fig_6666666_304746_peg_2271 and SEED_fig_6666666_304746_peg_2273)

17. Ketol-acid reductoisomerase (2-Acetolactate) (KARA2), EC 1.1.1.86
   (S)-2-Aceto-2-hydroxybutanoate + H+ + NADPH <-> (R)-2,3-Dihydroxy-3-methylpentanoate + NADP+  (cytosol)
   Genes: SEED_fig_6666666_304746_peg_3446

18. Dihydroxy-acid dehydratase (2,3-dihydroxy-3-methylpentanoate) (DHAD2), EC 4.2.1.9
   (R)-2,3-Dihydroxy-3-methylpentanoate -> (S)-3-Methyl-2-oxopentanoate + H2O  (cytosol)
   Genes: SEED_fig_6666666_304746_peg_1530 or SEED_fig_6666666_304746_peg_3013 or SEED_fig_6666666_304746_peg_450